Model Exported from COBRA Toolbox (hongzhonglu/yeast_GEM_multi_omics_analysis): Complex alcohol metabolism
Organism: Saccharomyces cerevisiae S288C
8 reactions and 10 genes.

1. 3-methyl-2-oxobutanoate decarboxylase
   3-methyl-2-oxobutanoate + H+ → CO2 + isobutyraldehyde  (cytoplasm)
   Genes: PDC6 [YGR087C] or PDC1 [YLR044C] or PDC5 [YLR134W]

2. aldehyde dehydrogenase (isobutyl alcohol, NAD)
   H+ + isobutyraldehyde + NADH → isobutanol + NAD  (cytoplasm)
   Genes: ADH5 [YBR145W] or SFA1 [YDL168W] or ADH1 [YOL086C]

3. aldehyde dehydrogenase (isobutyl alcohol, NADP)
   H+ + isobutyraldehyde + NADPH → isobutanol + NADP(+)  (cytoplasm)
   Genes: ADH7 [YCR105W] or ADH6 [YMR318C]

4. 3-methyl-2-oxopentanoate decarboxylase
   (S)-3-methyl-2-oxopentanoate + H+ → 2-methylbutanal + CO2  (cytoplasm)
   Genes: THI3 [YDL080C] or PDC6 [YGR087C] or PDC1 [YLR044C] or PDC5 [YLR134W]

5. aldehyde dehydrogenase (2-methylbutanol, NAD)
   2-methylbutanal + H+ + NADH → 2-methylbutanol + NAD  (cytoplasm)
   Genes: ADH5 [YBR145W] or SFA1 [YDL168W] or ADH1 [YOL086C]

6. aldehyde dehydrogenase (2-methylbutanol, NADP)
   2-methylbutanal + H+ + NADPH → 2-methylbutanol + NADP(+)  (cytoplasm)
   Genes: ADH7 [YCR105W] or YPR1 [YDR368W] or ADH6 [YMR318C]

7. aldehyde dehydrogenase (isoamyl alcohol, NAD)
   3-methylbutanal + H+ + NADH → isoamylol + NAD  (cytoplasm)
   Genes: ADH5 [YBR145W] or SFA1 [YDL168W] or ADH1 [YOL086C]
   Note: MetaNetX ID curated (PR #220)

8. aldehyde dehydrogenase (isoamyl alcohol, NADP)
   3-methylbutanal + H+ + NADPH → isoamylol + NADP(+)  (cytoplasm)
   Genes: ADH7 [YCR105W] or ADH6 [YMR318C]
   Note: MetaNetX ID curated (PR #220)

Genes: PDC6, PDC1, PDC5, THI3, ADH5, SFA1, ADH1, ADH7, YPR1, ADH6